Butanoate metabolism in Escherichia coli MP021561 3
Subsystem of AGORA2 Escherichia coli MP021561 3, a genome-scale metabolic model of Escherichia coli MP021561 3, version 2.01. It holds 9 reactions and 8 genes.

reaction | equation | compartment | EC | gene rule | PMID
(S)-3-Hydroxybutanoyl-coa[c] 3-epimerase | (S)-3-hydroxybutanoyl-CoA(4-) <=> (R)-3-hydroxybutanoyl-CoA(4-) | cytosol | 5.1.2.3 | (ECMP0215613_RS15150 or ECMP0215613_RS23925) or (ECMP0215613_RS23925 or ECMP0215613_RS15150) | -
Acetyl-CoA:acetoacetyl-CoA transferase, reversible | Acetoacetyl-CoA + Acetate <=> Acetoacetate + Acetyl-CoA | cytosol | 2.8.3.8 | ECMP0215613_RS12290 and ECMP0215613_RS12290 | -
(R)-3-Hydroxybutanoate:NAD+ oxidoreductase | (R)-3-hydroxybutyrate + Nicotinamide adenine dinucleotide <=> Acetoacetate + proton + Nicotinamide adenine dinucleotide - reduced | cytosol | 1.1.1.30 | ECMP0215613_RS16940 | -
Acetyl-CoA:butyrate-CoA transferase, reversible | Acetate + Butanoyl-CoA <=> Acetyl-CoA + Butyrate | cytosol | 2.8.3.8 | ECMP0215613_RS12290 and ECMP0215613_RS12290 | -
glutaryl-CoA dehydrogenase | Flavin adenine dinucleotide oxidized + glutaryl-CoA(5-) + proton => crotonoyl-CoA(4-) + Carbon dioxide + Flavin adenine dinucleotide reduced | cytosol | 1.3.8.6 | - | -
acyl-CoA dehydrogenase (butanoyl-CoA) | crotonoyl-CoA(4-) + proton + Nicotinamide adenine dinucleotide - reduced <=> Butanoyl-CoA + Nicotinamide adenine dinucleotide | cytosol | 1.3.8.1 | ECMP0215613_RS04255 | -
malate decarboxylating oxidoreductase (decarboxylating) | D-Malate + Nicotinamide adenine dinucleotide => Carbon dioxide + Nicotinamide adenine dinucleotide - reduced + Pyruvate | cytosol | 1.1.1.83 | ECMP0215613_RS12825 and ECMP0215613_RS12825 | -
succinate-semialdehyde dehydrogenase (NAD), reversible | Water + Nicotinamide adenine dinucleotide + Succinic semialdehyde <=> 2 proton + Nicotinamide adenine dinucleotide - reduced + Succinate | cytosol | 1.2.1.16, 1.2.1.24 | ECMP0215613_RS11335 | -
succinate-semialdehyde dehydrogenase (NADP), reversible | Water + Nicotinamide adenine dinucleotide phosphate + Succinic semialdehyde <=> 2 proton + Nicotinamide adenine dinucleotide phosphate - reduced + Succinate | cytosol | 1.2.1.16 | ECMP0215613_RS16565 | -